bin21.mdl (vicru93/Community-scale-metabolic-modelling-in-AD): Transport, extracellular
Organism: an organism or community that the file does not name
9 reactions and 21 genes.
The model file names no subsystems; reactions are grouped by the subsystem or pathway that their identifiers have in BiGG, VMH, KEGG or MetaCyc, so a group may be only a fragment of its pathway.

reaction | equation | compartment | EC | gene rule | PMID
rxn05595_c0: potassium irreversible transport via proton symporter | H+ [extracellular space] + K+ [extracellular space] <=> H+ [cytosol] + K+ [cytosol] | several | 2.A.37.-.- | (bin21.fa_assembly.RAST.CDS.1640 and bin21.fa_assembly.RAST.CDS.1640_mRNA) or (bin21.fa_assembly.RAST.CDS.285 and bin21.fa_assembly.RAST.CDS.285_mRNA and bin21.fa_assembly.RAST.CDS.284_mRNA and bin21.fa_assembly.RAST.CDS.2254_mRNA and bin21.fa_assembly.RAST.CDS.2254 and bin21.fa_assembly.RAST.CDS.284) or (bin21.fa_assembly.RAST.CDS.2253 and bin21.fa_assembly.RAST.CDS.2253_mRNA) | -
rxn05209_c0: Proton sodium antiport | H+ [cytosol] + Na+ [extracellular space] <=> H+ [extracellular space] + Na+ [cytosol] | several | - | (bin21.fa_assembly.RAST.CDS.1410_mRNA and bin21.fa_assembly.RAST.CDS.1410) or (bin21.fa_assembly.RAST.CDS.1146 and bin21.fa_assembly.RAST.CDS.1146_mRNA) or (bin21.fa_assembly.RAST.CDS.1311 and bin21.fa_assembly.RAST.CDS.1312 and bin21.fa_assembly.RAST.CDS.1311_mRNA and bin21.fa_assembly.RAST.CDS.1312_mRNA) | -
rxn08192_c0: Cob(1)alamin transport via ABC system (periplasm) | H2O [cytosol] + ATP [cytosol] + Cbl [extracellular space] => ADP [cytosol] + Phosphate [cytosol] + H+ [cytosol] + Cbl [cytosol] | several | 3.6.3.33 | bin21.fa_assembly.RAST.CDS.1034 and bin21.fa_assembly.RAST.CDS.1036 and bin21.fa_assembly.RAST.CDS.1036_mRNA | -
rxn05488_c0: acetate reversible transport via proton symport | Acetate [extracellular space] + H+ [extracellular space] <=> Acetate [cytosol] + H+ [cytosol] | several | 2.A.1.13.- | - | -
rxn10570_c0: Methanol diffusion | Methanol [extracellular space] <=> Methanol [cytosol] | several | - | - | -
rxn08032_c0: acetaldehyde transport via diffusion (extracellular to periplasm) | Acetaldehyde [cytosol] <=> Acetaldehyde [extracellular space] | several | - | - | -
rxn09657_c0: Thiamine transporter | H+ [extracellular space] + Thiamin [extracellular space] => Thiamin [cytosol] + H+ [cytosol] | several | - | - | -
rxn09702_c0: GABA-specific permease | H+ [extracellular space] + 5-Aminolevulinate [extracellular space] => H+ [cytosol] + 5-Aminolevulinate [cytosol] | several | - | - | -
rxn05493_c0: Transport of a-ketoglutarate, extracellular | 2-Oxoglutarate [extracellular space] + H+ [extracellular space] => 2-Oxoglutarate [cytosol] + H+ [cytosol] | several | 2.A.1.6.- | - | -